Histidine metabolism in Lawsonia intracellularis PHE/MN1-00
Subsystem of KBase model GCF_000055945.1, a genome-scale metabolic model of Lawsonia intracellularis PHE/MN1-00. It holds 9 reactions.
The model file names no subsystems; reactions are grouped by the subsystem or pathway that their identifiers have in BiGG, VMH, KEGG or MetaCyc, so a group may be only a fragment of its pathway.

reaction | equation | compartment | EC | gene rule | PMID
rxn00789_c0: 1-(5-phospho-D-ribosyl)-ATP:diphosphate phospho-alpha-D-ribosyl-transferase | ATP + PRPP => PPi + H+ + Phosphoribosyl-ATP | cytosol | 2.4.2.17 | - | -
rxn02834_c0: Phosphoribosyl-ATP pyrophosphohydrolase | H2O + Phosphoribosyl-ATP => PPi + 2 H+ + Phosphoribosyl-AMP | cytosol | 3.6.1.31 | - | -
rxn02835_c0: 1-(5-phospho-D-ribosyl)-AMP 1,6-hydrolase | H2O + Phosphoribosyl-AMP => phosphoribosylformiminoaicar-phosphate | cytosol | 3.5.4.19 | - | -
rxn03175_c0: N-(5'-Phospho-D-ribosylformimino)-5-amino-1- (5''-phospho-D-ribosyl)-4-imidazolecarboxamide ketol-isomerase | H+ + phosphoribosylformiminoaicar-phosphate => phosphoribulosylformimino-AICAR-phosphate | cytosol | 5.3.1.16 | - | -
rxn03135_c0: Imidazole-glycerol-3-phosphate synthase | L-Glutamine + phosphoribulosylformimino-AICAR-phosphate => L-Glutamate + 2 H+ + D-erythro-imidazol-glycerol-phosphate + AICAR | cytosol | 2.4.2.-, 4.1.3.-, 4.3.2.10 | - | -
rxn02320_c0: 5-Amino-2-oxopentanoate:2-oxoglutarate aminotransferase | L-Glutamate + imidazole acetol-phosphate => 2-Oxoglutarate + L-histidinol-phosphate | cytosol | 2.6.1.9 | - | -
rxn02160_c0: L-Histidinol-phosphate phosphohydrolase | H2O + L-histidinol-phosphate => Phosphate + L-Histidinol | cytosol | 3.1.3.15 | - | -
rxn00859_c0: L-Histidinol:NAD+ oxidoreductase | H2O + 2 NAD + L-Histidinol => 2 NADH + 3 H+ + L-Histidine | cytosol | 1.1.1.23 | - | -
rxn02473_c0: D-erythro-1-(Imidazol-4-yl)glycerol 3-phosphate hydro-lyase | D-erythro-imidazol-glycerol-phosphate => H2O + imidazole acetol-phosphate | cytosol | 4.2.1.19 | - | -